Tryptophan metabolism in Lacticaseibacillus rhamnosus
Subsystem of Lactobacillus rhamnosus strain R709 (Tjmoutinho/Lactobacillus), a genome-scale metabolic model of Lacticaseibacillus rhamnosus. It holds 4 reactions and 3 genes.
The model file names no subsystems; reactions are grouped by the subsystem or pathway that their identifiers have in BiGG, VMH, KEGG or MetaCyc, so a group may be only a fragment of its pathway.

1. rxn03366, EC 1.2.1.-
   H2O + NADP + 5-(2'-Formylethyl)-4,6-dihydroxypicolinate ⇌ NADPH + 2 H+ + 5-(2'-Carboxyethyl)-4,6-dihydroxypicolinate  (cytosol)
   Genes: 47715_._276_._peg_._2023

2. rxn03365, EC 1.2.1.-
   H2O + NAD + 5-(2'-Formylethyl)-4,6-dihydroxypicolinate ⇌ NADH + 2 H+ + 5-(2'-Carboxyethyl)-4,6-dihydroxypicolinate  (cytosol)
   Genes: 47715_._276_._peg_._2023

3. 2-oxoadipate dehydrogenase complex, EC 1.2.4.2, 1.8.1.4, 2.3.1.61
   NAD + CoA + H+ + 2-Oxoadipate ⇌ NADH + CO2 + Glutaryl-CoA  (cytosol)
   Genes: 47715_._276_._peg_._988

4. Indole-3-acetamide amidohydrolase, EC 3.5.1.4
   H2O + Indole-3-acetamide → NH3 + Indoleacetate  (cytosol)
   Genes: 47715_._276_._peg_._2659